Phenylalanine, tyrosine and tryptophan biosynthesis - Sphingobacterium sp. 21
KEGG pathway shg00400
Organism: Sphingobacterium sp. 21 (Prokaryotes > Bacteria > Bacteroidota > Sphingobacterium)
Genes are placed on KEGG's reference pathway by orthology. The organism may not use every step.
Class: Metabolism > Amino acid metabolism

Tryptophan biosynthesis, chorismate => tryptophan (module M00023, complete in this genome)
Step 1: Chorismate => Anthranilate. Chorismate + Ammonia <=> Anthranilate + Pyruvate + H2O (R00985, EC 4.1.3.27). Catalysed by anthranilate synthase component I: Sph21_1506; anthranilate synthase component II: Sph21_1507. Alternatively: Chorismate + L-Glutamine <=> Anthranilate + Pyruvate + L-Glutamate (R00986, EC 4.1.3.27). Catalysed by anthranilate synthase component I: Sph21_1506; anthranilate synthase component II: Sph21_1507.
Step 2: Anthranilate <=> N-(5-Phospho-D-ribosyl)anthranilate. N-(5-Phospho-D-ribosyl)anthranilate + Diphosphate <=> Anthranilate + 5-Phospho-alpha-D-ribose 1-diphosphate (R01073, EC 2.4.2.18). Catalysed by anthranilate phosphoribosyltransferase: Sph21_3100.
Step 3: N-(5-Phospho-D-ribosyl)anthranilate <=> 1-(2-Carboxyphenylamino)-1-deoxy-D-ribulose 5-phosphate (R03509, EC 5.3.1.24). Catalysed by phosphoribosylanthranilate isomerase: Sph21_3101.
Step 4: 1-(2-Carboxyphenylamino)-1-deoxy-D-ribulose 5-phosphate <=> Indoleglycerol phosphate. 1-(2-Carboxyphenylamino)-1-deoxy-D-ribulose 5-phosphate <=> Indoleglycerol phosphate + CO2 + H2O (R03508, EC 4.1.1.48). Catalysed by indole-3-glycerol phosphate synthase: Sph21_1508.
Step 5: Indoleglycerol phosphate <=> L-Tryptophan. L-Serine + Indoleglycerol phosphate <=> L-Tryptophan + D-Glyceraldehyde 3-phosphate + H2O (R02722, EC 4.2.1.20). Catalysed by tryptophan synthase alpha chain: Sph21_3103; tryptophan synthase beta chain: Sph21_3102.

Shikimate pathway, phosphoenolpyruvate + erythrose-4P => chorismate (module M00022, partly present)
Step 1: Phosphoenolpyruvate + D-Erythrose 4-phosphate => 2-Dehydro-3-deoxy-D-arabino-heptonate 7-phosphate. Reaction R01826. No gene is listed for this step.
Step 2: 2-Dehydro-3-deoxy-D-arabino-heptonate 7-phosphate => 3-Dehydroquinate. 2-Dehydro-3-deoxy-D-arabino-heptonate 7-phosphate <=> 3-Dehydroquinate + Orthophosphate (R03083, EC 4.2.3.4). Catalysed by 3-dehydroquinate synthase: Sph21_0448, Sph21_2276.
Step 3: 3-Dehydroquinate <=> 3-Dehydroshikimate. 3-Dehydroquinate <=> 3-Dehydroshikimate + H2O (R03084, EC 4.2.1.10). Catalysed by 3-dehydroquinate dehydratase II: Sph21_3159.
Step 4: 3-Dehydroshikimate <=> Shikimate. Reaction R02413. No gene is listed for this step.
Step 5: Shikimate => Shikimate 3-phosphate. ATP + Shikimate <=> ADP + Shikimate 3-phosphate (R02412, EC 2.7.1.71). Catalysed by shikimate kinase: Sph21_5255.
Step 6: Shikimate 3-phosphate <=> 5-O-(1-Carboxyvinyl)-3-phosphoshikimate. Phosphoenolpyruvate + Shikimate 3-phosphate <=> Orthophosphate + 5-O-(1-Carboxyvinyl)-3-phosphoshikimate (R03460, EC 2.5.1.19). Catalysed by 3-phosphoshikimate 1-carboxyvinyltransferase: Sph21_3220.
Step 7: 5-O-(1-Carboxyvinyl)-3-phosphoshikimate => Chorismate. 5-O-(1-Carboxyvinyl)-3-phosphoshikimate <=> Chorismate + Orthophosphate (R01714, EC 4.2.3.5). Catalysed by chorismate synthase: Sph21_3219.

Phenylalanine biosynthesis, chorismate => phenylpyruvate => phenylalanine (module M00024, partly present)
Step 1: Chorismate <=> Prephenate (R01715, EC 5.4.99.5). Catalysed by chorismate mutase: Sph21_3221.
Step 2: Prephenate => Phenylpyruvate. Prephenate <=> Phenylpyruvate + H2O + CO2 (R01373, EC 4.2.1.51). Catalysed by prephenate dehydratase: Sph21_3222.
Step 3: Phenylpyruvate <=> L-Phenylalanine. L-Phenylalanine + 2-Oxoglutarate <=> Phenylpyruvate + L-Glutamate (R00694, EC 2.6.1.1, 2.6.1.9). Catalysed by aspartate aminotransferase: Sph21_3216, Sph21_3987; histidinol-phosphate aminotransferase: Sph21_5144.

Tyrosine biosynthesis, chorismate => HPP => tyrosine (module M00025, partly present)
Step 1: Chorismate <=> Prephenate. Reaction R01715 (Sph21_3221), as in step 1 of module M00024.
Step 2: Prephenate <=> 3-(4-Hydroxyphenyl)pyruvate. Prephenate + NAD+ <=> 3-(4-Hydroxyphenyl)pyruvate + CO2 + NADH + H+ (R01728, EC 1.3.1.12). Catalysed by prephenate dehydrogenase: Sph21_1605.
Step 3: 3-(4-Hydroxyphenyl)pyruvate <=> L-Tyrosine. L-Tyrosine + 2-Oxoglutarate <=> 3-(4-Hydroxyphenyl)pyruvate + L-Glutamate (R00734, EC 2.6.1.1, 2.6.1.9). Catalysed by aspartate aminotransferase: Sph21_3216, Sph21_3987; histidinol-phosphate aminotransferase: Sph21_5144.

Further reactions
- L-Arogenate => L-Phenylalanine. L-Arogenate <=> L-Phenylalanine + H2O + CO2 (R00691, EC 4.2.1.51). Catalysed by prephenate dehydratase: Sph21_3222.
- Indoleglycerol phosphate <=> Indole. Indoleglycerol phosphate <=> Indole + D-Glyceraldehyde 3-phosphate (R02340, EC 4.2.1.20). Catalysed by tryptophan synthase alpha chain: Sph21_3103; tryptophan synthase beta chain: Sph21_3102.
- Indole => L-Tryptophan. L-Serine + Indole <=> L-Tryptophan + H2O (R00674, EC 4.2.1.20). Catalysed by tryptophan synthase alpha chain: Sph21_3103; tryptophan synthase beta chain: Sph21_3102.

Modules complete in this genome
- Tryptophan biosynthesis, chorismate => tryptophan (M00023)
